One subsystem of Lactobacillus sp. UMNPBX1 (Tjmoutinho/Lactobacillus), a genome-scale metabolic model of Lactobacillus sp. UMNPBX1: 3 reactions and 5 genes.
The model file names no subsystems; reactions are grouped by the subsystem or pathway that their identifiers have in BiGG, VMH, KEGG or MetaCyc, so a group may be only a fragment of its pathway.

reaction | equation | compartment | EC | gene rule | PMID
dTDP-4-dehydro-6-deoxy-D-glucose 3,5-epimerase | dTDP-4-oxo-6-deoxy-D-glucose ⇌ dTDP-4-oxo-L-rhamnose | cytosol | 5.1.3.13 | 2042046_._3_._peg_._1836 | -
dTDP-6-deoxy-L-mannose:NADP+ 4-oxidoreductase | NADP + dTDP-rhamnose ⇌ NADPH + H+ + dTDP-4-oxo-L-rhamnose | cytosol | 1.1.1.133 | (2042046_._3_._peg_._1835 or 2042046_._3_._peg_._2091) or (2042046_._3_._peg_._1835 or 2042046_._3_._peg_._2091) | -
ATP:streptomycin 6-phosphotransferase | ATP + Streptomycin ⇌ ADP + Streptomycin 6-phosphate | cytosol | 2.7.1.72 | 2042046_._3_._peg_._1788 or 2042046_._3_._peg_._1789 | -

Genes: 2042046_._3_._peg_._1836, 2042046_._3_._peg_._1788, 2042046_._3_._peg_._1789, 2042046_._3_._peg_._1835, 2042046_._3_._peg_._2091

Subsystem: Streptomycin biosynthesis